Generated by homology with MetaCyc database (JunGeng/Microbiota-D3): Reactions with no subsystem
Organism: Ruminococcus bromii
196 reactions and 175 genes.

reaction | equation | compartment | EC | gene rule | PMID
RXN-16025: 1-acylglycerol-3-phosphate O-palmitoyltransferase | 1-stearoyl-sn-glycerol 3-phosphate + Palmitoyl-ACP → Acyl carrier protein + 1-stearoyl-2-palmitoyl-sn-glycerol 3-phosphate | system | 2.3.1.51 | WP_092977510.1 | -
RXN-13259: heptadecanoyl-[acp] elongase/decarboxylase | A(H2) + Heptadecanoyl-ACPs + malonyl-CoA + H+ ⇌ Acyl carrier protein + an oxidized electron carrier + 2 CO2 + CoA + 1-octadecene | system | - | WP_092974827.1 | 21531827
RXN0-7251: L-glyceraldehyde 3-phosphate phosphatase | L-glyceraldehyde 3-phosphate + H2O → L-glyceraldehyde + phosphate | system | - | WP_092976872.1 | -
RXN0-7249: glycerone phosphate phosphatase | glycerone phosphate + H2O → dihydroxyacetone + phosphate | system | - | WP_092976872.1 | -
RXN0-7168: tRNA (5-methoxycarbonylmethoxyuridine)-ribose methyltransferase | 5-methoxycarbonylmethoxyU34-tRNA + S-Adenosyl-L-methionine → S-adenosyl-L-homocysteine + H+ + a 5-(methoxycarbonylmethoxy)-2'-O-methyluridine34 in tRNA | system | - | WP_092973854.1 | -
RXN0-7115: tRNA threonylcarbamoyladenosine dehydratase | ATP + N6-L-threonylcarbamoyladenine37-tRNAs → ADP + Cyclic-N6-threonylcarbamoyl-A37-tRNAs + H+ + phosphate | system | - | WP_092975194.1 | -
RXN0-7078: protein-lysine deacetylase | CPD3O-0 + NAD+ + H2O → 2''-O-acetyl-ADP-ribose + nicotinamide + Protein-L-lysine | system | - | WP_092975297.1 | -
RXN0-7013: 2''-O-acetyl-ADP-ribose deacetylase | 2''-O-acetyl-ADP-ribose + H2O → acetate + ADP-D-ribose + H+ | system | - | WP_092976518.1 | 21257746
GLYOXYLATE-REDUCTASE-NADP+-RXN: glyoxylate reductase;glyoxylate reductase (NADP+) | glyoxylate + NADPH + H+ → glycolate + NADP+ | system | 1.1.1.79 | WP_092976259.1 | -
RXN0-6950: 23S rRNA m7G2069 methyltransferase | 23S-rRNA-guanine-2069 + S-Adenosyl-L-methionine → 23S-rRNA-N7-methylguanine-2069 + S-adenosyl-L-homocysteine | system | 2.1.1.264 | WP_092979133.1 | -
GLYCEROL-2-PHOSPHATASE-RXN: glycerol-2-phosphate phosphatase;glycerol-2-phosphatase | glycerol 2-phosphate + H2O → glycerol + phosphate | system | 3.1.3.19 | WP_092976872.1 | -
RXN0-6727: (S)-NADHX dehydratase | ADP + (S)-NADHX → AMP + NADH + H+ + phosphate | system | 4.2.1.136 | WP_092973888.1 | 21994945
RXN0-6565: dihydropyrimidine dehydrogenase | 5,6-dihydrothymine + NAD+ ⇌ NADH + H+ + thymine | system | 1.3.1.1 | WP_092978100.1 | -
RXN0-6382: inosine triphosphate pyrophosphatase | ITP + H2O → IMP + diphosphate + H+ | system | 3.6.1.66, 3.6.1.9 | WP_092974656.1 | -
RXN0-5462: GTPase;GTP triphosphatase;GTP phosphatase;GTP phosphohydrolase;GTPase, ribosome-stimulated | GTP + H2O → GDP + H+ + phosphate | system | 3.6.5.1, 3.6.5.2, 3.6.5.3, 3.6.5.4, 3.6.5.5, 3.6.5.6, 3.6.1.15 | WP_092973732.1 or WP_092974537.1 or WP_092975188.1 or WP_092976024.1 or WP_092977440.1 or WP_092978146.1 or WP_092978359.1 or WP_092978849.1 | -
RXN0-5292: dCMP phosphatase;dCMP phosphohydrolase | dCMP + H2O → 2'-deoxycytidine + phosphate | system | 3.1.3.89 | WP_092976371.1 or WP_092976872.1 | -
RXN0-5234: allothreonine acetaldehyde-lyase (glycine-forming) | ALLO-THR → acetaldehyde + glycine | system | - | WP_092977729.1 | -
RXN0-5209: Ap3A synthetase | ADP + ATP + H+ → bis(5'-adenosyl) triphosphate + diphosphate | system | - | WP_092978259.1 | -
RXN0-5208: Ap4A synthetase | 2 ATP + H+ → bis(5'-adenosyl) tetraphosphate + diphosphate | system | - | WP_092978259.1 | -
RXN0-5187: FMN phosphatase | FMN + H2O → phosphate + riboflavin | system | 3.1.3.102 | WP_092976872.1 | -
RXN0-5185: 6-phosphogluconate phosphatase;gluconate 6-phosphate phosphatase;6-phospho D-gluconate phosphatase | D-gluconate 6-phosphate + H2O → D-gluconate + phosphate | system | - | WP_092976872.1 | -
RXN0-5141: 4-nitrobenzaldehyde reductase | 4-nitrobenzaldehyde + NADPH + H+ → 4-nitrobenzyl alcohol + NADP+ | system | 1.1.1.91 | WP_092976444.1 or WP_092979402.1 | -
RXN0-5107: dTTP pyrophosphatase;dTTP pyrophosphohydrolase | dTTP + H2O → diphosphate + H+ + dTMP | system | 3.6.1.9 | WP_092977666.1 | -
RXN0-5052: aminopeptidase | Aminopeptidase-Substrates + H2O → Amino-Acids-20 + 2 H+ + C-terminal proteinogenic amino-acid residue | system | - | WP_092974635.1 | -
RXN0-5051: examinopeptidase | Exoaminopeptidase-Substrates + H2O → Amino-Acids-20 + 2 H+ + C-terminal proteinogenic amino-acid residue | system | - | WP_092975868.1 | -
RXN0-3741: 2'-deoxyribonucleoside 5'-monophosphate phosphatase;5'-deoxynucleotidase;5'-deoxyribonucleotidase | Deoxy-Ribonucleoside-Monophosphates + H2O → Deoxy-Ribonucleosides + phosphate | system | 3.1.3.89 | WP_092976371.1 | -
RXN-14992: protein-(glutamine-N5) methyltransferase | -Gln- + S-Adenosyl-L-methionine → S-adenosyl-L-homocysteine + H+ + N(5)-methyl-L-glutamine residue | system | 2.1.1.297 | WP_092977284.1 | -
RXN0-279: cysteine sulfinate desulfinase | 3-sulfino-L-alanine + H2O → L-alanine + H+ + sulfite | system | - | WP_092974489.1 | -
RXN0-2441: trans-aconitate 2-methyltransferase | trans-aconitate + S-Adenosyl-L-methionine → S-adenosyl-L-homocysteine + (E)-3-(methoxycarbonyl)pent-2-enedioate | system | 2.1.1.144 | WP_092977970.1 | -
RXN0-1603: xanthosine triphosphate pyrophosphatase | H2O + XTP → diphosphate + H+ + XMP | system | 3.6.1.66 | WP_092974656.1 | -
GMP-SYN-NH3-RXN: xanthosine-5'-phosphate:ammonia ligase (AMP-forming) | ammonium + ATP + XMP → AMP + GMP + diphosphate + 2 H+ | system | - | WP_092977614.1 | -
RXN0-1602: deoxyinosine triphosphate pyrophosphatase | dITP + H2O → dIMP + diphosphate + H+ | system | 3.6.1.66 | WP_092974656.1 | -
DIHYDROURACIL-DEHYDROGENASE-NAD+-RXN: dihydropyrimidine dehydrogenase | 5,6-dihydrouracil + NAD+ ⇌ NADH + H+ + uracil | system | 1.3.1.1 | WP_092978100.1 | -
RXN-9951: NADP-dependent isocitrate dehydrogenase;oxalosuccinate reductase | NADP+ + D-threo-isocitrate ⇌ NADPH + oxalosuccinate + H+ | system | - | WP_092974543.1 | -
RXN-8642: oxalosuccinate decarboxylase;NADP-dependent isocitrate dehydrogenase | oxalosuccinate + H+ ⇌ 2-oxoglutarate + CO2 | system | - | WP_092974543.1 | -
RXN-18319: UDP-4-dehydro-6-deoxy-D-glucose aminotransferase | 2-oxoglutarate + UDP-4-amino-D-fucose ⇌ UDP-4-dehydro-6-deoxy-alpha-D-glucose + L-glutamate | system | 2.6.1.92 | WP_092976292.1 | 23458065
RXN-14514: cysteamine S-phosphate phosphatase | cysteamine S-phosphate + H2O → cysteamine + phosphate | system | - | WP_092976872.1 | -
RXN-14513: 2'AMP phosphatase | adenosine 2'-monophosphate + H2O → adenosine + phosphate | system | - | WP_092976872.1 | -
RXN-14512: 2'GMP phosphatase | guanosine 2'-monophosphate + H2O → guanosine + phosphate | system | - | WP_092976872.1 | -
RXN-14511: 2'CMP phosphatase | cytidine 2'-monophosphate + H2O → cytidine + phosphate | system | - | WP_092976872.1 | -
RXN-14510: 2'UMP phosphatase | uridine 2'-monophosphate + H2O → phosphate + uridine | system | - | WP_092976872.1 | -
RXN-14509: ribose 5-phosphate phosphatase | ribose-5-phosphate + H2O → aldehydo-D-ribose + phosphate | system | - | WP_092976872.1 | -
RXN-14505: L-threonine O-3-phosphate phosphatase | L-threonine 3-O-phosphate + H2O → phosphate + L-threonine | system | - | WP_092976872.1 | -
D--TARTRATE-DEHYDRATASE-RXN: D-tartrate dehydratase | D-tartrate ⇌ oxaloacetate + H2O | system | 4.2.1.81 | WP_092975092.1 | -
RXN-14461: flavin transferase | FAD + -Thr- → AMP + Protein-flavinated-threonines | system | 2.7.1.180 | WP_092974879.1 | 23558683
RXN-9772: L-aspartate oxidase | fumarate + L-aspartate → 2-iminosuccinate + H+ + succinate | system | - | WP_092973735.1 | -
RXN-14161: dAMP phosphohydrolase;dAMP phosphatase | dAMP + H2O → 2'-deoxyadenosine + phosphate | system | 3.1.3.89 | WP_092976371.1 or WP_092976872.1 | 15489502
RXN-14143: dUMP phosphohydrolase | dUMP + H2O → 2'-deoxyuridine + phosphate | system | 3.1.3.89 | WP_092976371.1 | 15489502
RXN-14142: dGMP 5'-phosphate phosphohydrolase;dGMP phosphatase | dGMP + H2O → 2'-deoxyguanosine + phosphate | system | 3.1.3.89 | WP_092976872.1 | 15489502
RXN-9615: ammonium transporter | → | several | - | WP_092976748.1 | -
RXN-14126: adenosine 3' nucleotidase;adenosine 3'-phosphate phosphohydrolase;3'AMP phosphatase | adenosine 3'-monophosphate + H2O → adenosine + phosphate | system | 3.1.3.6 | WP_092976872.1 | 15489502
RXN-14115: uridine 3' nucleotidase;3'UMP phosphatase | uridine 3'-monophosphate + H2O → phosphate + uridine | system | 3.1.3.6 | WP_092976872.1 | 2158995
RXN-14090: cytidine 3' nucleotidase;3'CMP phosphatase;cytidine 3'-phosphate phosphohydrolase | cytidine-3'-monophosphate + H2O → cytidine + phosphate | system | 3.1.3.6 | WP_092976872.1 | 15489502
RXN-14074: AMP kinase (GTP) | AMP + GTP → ADP + GDP | system | 2.7.4.4 | WP_092978938.1 | 8650159
ATPASE-RXN: ATPase;ATP phosphatase;ATP triphosphatase | ATP + H2O → ADP + H+ + phosphate | system | 3.6.1.15, 3.6.1.3 | WP_092978239.1 | -
ATP-PYROPHOSPHATASE-RXN: ATP pyrophosphatase | ATP + H2O → AMP + diphosphate + H+ | system | 3.6.1.8 | WP_092979024.1 | -
ARGININE-KINASE-RXN: arginine kinase | L-arginine + ATP ⇌ ADP + Nomega-phospho-L-arginine + H+ | system | 2.7.3.3 | WP_092975824.1 | -
ALKAPHOSPHA-RXN: alkaline phosphatase | Orthophosphoric-Monoesters + H2O → Alcohols + phosphate | system | 3.1.3.1 | WP_092976872.1 | -
RXN-13142: NADPHX epimerase | (R)-NADPHX → (S)-NADPHX | system | 5.1.99.6 | WP_092973888.1 | 21994945
RXN-13141: (S)-NADPHX dehydratase | ADP + (S)-NADPHX → AMP + NADPH + H+ + phosphate | system | 4.2.1.136 | WP_092973888.1 | 21994945
TDCEACT-RXN: pyruvate formate lyase activating enzyme;Pfl-activating enzyme | -Gly- + Reduced-flavodoxins + S-Adenosyl-L-methionine → 5'-deoxyadenosine + FMNH + -Gly(.)- + L-methionine + H+ | system | 1.97.1.4 | WP_092978201.1 | -
4.3.1.17-RXN: L-serine dehydratase;L-serine ammonia-lyase;serine deaminase;L-serine deaminase | L-serine → ammonium + pyruvate | system | 4.3.1.17 | WP_092975984.1 | -
RXN0-5240: D-alanine transaminase | D-alanine + pyridoxal 5'-phosphate ⇌ pyridoxamine 5'-phosphate + pyruvate | system | - | WP_092977729.1 | -
4.2.99.18-RXN: DNA-AP site lyase | DNA containing an apurinic/apyrimidinic site → 3-terminal-unsaturated-sugars + 5-Phospho-terminated-DNAs + H+ | system | 4.2.99.18 | WP_092975337.1 | -
DNA-LIGASE-NAD+-RXN: DNA ligase | 3-Hydroxy-Terminated-DNAs + 5-Phospho-terminated-DNAs + NAD+ → AMP + DNA-N + beta-nicotinamide D-ribonucleotide + H+ | system | 6.5.1.6, 6.5.1.2 | WP_092974323.1 or WP_092977516.1 | -
4-NITROPHENYLPHOSPHATASE-RXN: nitrophenyl phosphatase;4-nitrophenyl phosphate phosphatase | 4-nitrophenyl phosphate + H2O → 4-nitrophenol + H+ + phosphate | system | 3.1.3.41 | WP_092976872.1 | -
3.4.11.18-RXN: methionine aminopeptidase | Protein-With-N-Terminal-Met + H2O → L-methionine + N-Terminal amino acid | system | 3.4.11.18 | WP_092978134.1 or WP_092978937.1 | -
3.5.1.88-RXN: peptide deformylase | (2S)-2-(formylamino)-4-(methylthio)butanoyl + H2O → formate + (2S)-2-ammonio-4-(methylsulfanyl)butanoyl | system | 3.5.1.88 | WP_092978857.1 | -
3.5.1.87-RXN: N-carbamoyl-L-amino-acid hydrolase | N-Carbamoyl-L-Amino-Acids + 2 H+ + H2O → ammonium + CO2 + L-Amino-Acids | system | 3.5.1.87 | WP_092978047.1 | -
RXN-19890: (R)-2-hydroxyisocaproyl-CoA dehydratase activator | 2 ATP + 4Fe-4S+2 + Reduced-flavodoxins + 2 H2O → 2 ADP + FMNH + 3 H+ + 2 phosphate + 2-Hydroxyglutaryl-CoA-Dehydratases | system | - | WP_092978480.1 | -
3.4.17.8-RXN: muramoylpentapeptide carboxypeptidase;muramoyl pentapeptide carboxypeptidase | UDP-N-acetyl-alpha-D-muramoyl-L-alanyl-gamma-D-glutamyl-meso-2,6-diaminopimeloyl-D-alanyl-D-alanine + H2O → D-alanine + UDP-N-acetylmuramoyl-L-alanyl-gamma-D-glutamyl-meso-2,6-diaminopimeloyl-D-alanine | system | 3.4.17.8, 3.4.16.4 | WP_092976011.1 or WP_092978888.1 | -
RXN-19256: D-alanyl-D-alanine carboxypeptidase | N-acetyl-muramoyl-(L-alanyl-gamma-D-glutamyl-L-lysyl-D-alanyl-D-alanine) + H2O ⇌ N-acetyl-muramoyl-(L-alanyl-gamma-D-glutamyl-L-lysyl-D-alanine) + D-alanine | system | 3.4.16.4 | WP_092976011.1 or WP_092978888.1 | -
RXN-19249: D-alanyl-D-alanine carboxypeptidase | Nalpha,Nepsilon-diacetyl-lysyl-D-alanyl-D-alanine + H2O ⇌ Nalpha,Nepsilon-diacetyl-lysyl-D-alanine + D-alanine + H+ | system | 3.4.16.4 | WP_092976011.1 or WP_092978888.1 | -
3.4.13.19-RXN: Dipeptidase 1;dehydropeptidase;Dipeptidase 2 | DIPEPTIDES + H2O → 2 Amino-Acids-20 | system | 3.4.13.19 | WP_092974573.1 | -
3.1.3.68-RXN: 2-deoxyglucose-6-phosphate phosphatase;2-deoxy-D-glucose 6-phosphate phosphatase | 2-deoxy-D-glucose 6-phosphate + H2O → 2-Deoxy-D-glucose + phosphate | system | 3.1.3.68 | WP_092976872.1 | -
RXN0-7192: biotin-ATP ligase | ATP + biotin + H+ → biotinyl-5'-adenylate + diphosphate | system | 6.3.4.15 | WP_092975279.1 | -
2.7.8.6-RXN: undecaprenyl-phosphate galactose phosphotransferase | UDP-alpha-D-galactose + di-trans,octa-cis-undecaprenyl phosphate ⇌ alpha-D-galactosyl-diphosphoundecaprenol + UMP | system | 2.7.8.6 | WP_092977426.1 | -
RXN-7948: ethanolamine phosphate phosphatase;phosphoryl-ethanolamine phosphatase | O-phosphoethanolamine + H2O → ethanolamine + phosphate | system | 3.1.3.75 | WP_092976872.1 | -
RXN-11839: tRNA pseudouridine55 synthase | a tRNA uridine55 → a pseudouridine55 in tRNA | system | 5.4.99.25 | WP_092975264.1 | -
RXN-11838: 23S rRNA pseudouridine955/2504/2580 synthase | 23S-rRNA-uridine955-2504-2580 → 23S-rRNA-pseudouridine955-2504-2580 | system | 5.4.99.24 | WP_092975721.1 | -
RXN-11837: 23S rRNA pseudouridine1911/1915/1917 synthase | 23S-rRNA-uridine1911-1915-1917 → 23S-rRNA-pseudouridine1911-1915-1917 | system | 5.4.99.23 | WP_092974591.1 or WP_092978308.1 | -
RXN-11835: 23S rRNA pseudouridine2604 synthase | 23S-rRNA-uridine2604 → 23S-rRNA-pseudouridine2604 | system | 5.4.99.21 | WP_092978889.1 | -
RXN-11833: 16S rRNA pseudouridine516 synthase | 16S-rRNA-uridine516 → 16S-rRNA-pseudouridine516 | system | 5.4.99.19 | WP_092978247.1 | -
2.7.10.1-RXN: tyrosine kinase;tyrosine-protein kinase;protein-tyrosine kinase | ATP + Protein-Tyrosines → ADP + H+ + L-tyrosine-phosphate residue | system | 2.7.10.2, 2.7.12.1, 2.7.10.1 | WP_092975739.1 | -
2.4.1.78-RXN: bactoprenyl glucosyl transferase | UDP-alpha-D-glucose + di-trans,octa-cis-undecaprenyl phosphate → beta-D-glucosyl-1-phosphoundecaprenol + UDP | system | 2.4.1.78 | WP_092978152.1 | -
RXN-5041: dipicolinate synthase | (S)-2,3-dihydrodipicolinate + NAD+ → dipicolinate + NADH + H+ | system | - | WP_092975990.1 or WP_092975993.1 | -
RXN-12472: tRNA (adenine22-N1)-methyltransferase | S-Adenosyl-L-methionine + an adenine22 in tRNA → S-adenosyl-L-homocysteine + H+ + N1-methyladenine22 in tRNA | system | 2.1.1.217 | WP_092977271.1 | -
RXN-11860: tRNA (cytidine-2'-O)-ribose methyltransferase | Cytidine-34-tRNAs + S-Adenosyl-L-methionine → 2-O-Methylcytidine-34-tRNAs + S-adenosyl-L-homocysteine + H+ | system | 2.1.1.207 | WP_092973854.1 | -
AMINOCYL-TRNA-HYDROLASE-RXN: peptidyl-tRNA hydrolase | N-Substituted-Aminoacyl-tRNA + H2O → N-Substituted-Amino-Acids + H+ + an uncharged tRNA | system | 3.1.1.29 | WP_092974979.1 | -
RXN-12458: tRNA (guanine37-N1)-methyltransferase;tRNA m1G37 methyltransferase | Guanine37-in-tRNA + S-Adenosyl-L-methionine → S-adenosyl-L-homocysteine + H+ + an N1-methylguanine37 in tRNA | system | 2.1.1.228 | WP_092977452.1 | -
TRNA-PSEUDOURIDINE-SYNTHASE-I-RXN: tRNA pseudouridine38-40 synthase | a tRNA uridine38-40 → a pseudouridine38-40 in tRNA | system | 5.4.99.12 | WP_092978732.1 | -
RXN0-1281: tRNA-dihydrouridine synthase;tRNA-dihydrouridine16 synthase | NADPH + H+ + a tRNA containing uridine → NADP+ + a tRNA containing 5,6-dihydrouridine | system | - | WP_092977731.1 | 11983710
2.1.1.72-RXN: DNA adenine methyltransferase | DNA with A-GO mismatch + S-Adenosyl-L-methionine → S-adenosyl-L-homocysteine + DNA containing N6-methyladenine + H+ | system | 2.1.1.72 | WP_092979211.1 | -
RXN-11865: tRNA (5-carboxymethylaminomethyluridine)-ribose methyltransferase | 5-carbo-me-ami-me-ur-34-tRNALeu + S-Adenosyl-L-methionine → 5-CarboxyMeAmMe-2-O-MeU34-tRNALeu + S-adenosyl-L-homocysteine + H+ | system | 2.1.1.207 | WP_092973854.1 | -
RXN-15041: D-aminoacyl-tRNA deacylase | D-aminoacyl-tRNAs + H2O → D-Amino-Acids + H+ + an uncharged tRNA | system | 3.1.1.96 | WP_092975796.1 | -
ABC-27-RXN: transport of phosphate | ATP + H2O → ADP + H+ + phosphate | system | 7.3.2.1 | WP_092978810.1 or WP_092978843.1 | -
RXN-19779: Na+ ABC efflux transporter | ATP + H2O → ADP + H+ + phosphate | system | 7.2.2.4 | WP_092973839.1 or WP_092974829.1 or WP_092976330.1 or WP_092978714.1 or WP_092978994.1 | -
TRNA-S-TRANSFERASE-RXN: tRNA cytosine32 2-sulfurtransferase | ATP + 16S rRNA cytosine + C15812 + H+ + 2 Reduced-ferredoxins → 2-Thiocytosine-32-In-tRNAs + AMP + -Cys- + 2 Oxidized-ferredoxins + diphosphate | system | - | WP_092976018.1 | -
RXN-12587: S-sulfanyl-[cysteine desulfurase]:[acceptor protein cysteine] sulfurtransferase;[cysteine desulfurase]-S-sulfanylcysteine:[acceptor protein]-cysteine sulfurtransferase | C15812 + Unsulfurated-Sulfur-Acceptors ⇌ -Cys- + S-sulfanyl-[sulfur acceptor] | system | - | WP_092976404.1 | 12714048
RXN0-6366: protein methylthiotransferase | A(H2) + Asp(-) + 2 S-Adenosyl-L-methionine + S-sulfanyl-[sulfur acceptor] → S-adenosyl-L-homocysteine + an oxidized electron carrier + 5'-deoxyadenosine + L-methionine + 2 H+ + 3-(methylsulfanyl)-L-aspartate residue + Unsulfurated-Sulfur-Acceptors | system | 2.8.4.4 | WP_092977290.1 | -
RXN-12588: cysteine desulfurtrase;cysteine desulfurase;L-cysteine desulfurase | L-cysteine + Unsulfurated-Sulfur-Acceptors → L-alanine + S-sulfanyl-[sulfur acceptor] | system | 2.8.1.7 | WP_092976307.1 or WP_092976404.1 | -
RXN0-5063: isopentenyl-adenosine tRNA methylthiolase | 2-methylthio-N-dimethylallyladenosine37 in tRNA + A(H2) + 2 S-Adenosyl-L-methionine + S-sulfanyl-[sulfur acceptor] → S-adenosyl-L-homocysteine + an oxidized electron carrier + 5'-deoxyadenosine + 2-methylsulfanyl-N6-dimethylallyladenosine37 in tRNA + L-methionine + 2 H+ + Unsulfurated-Sulfur-Acceptors | system | 2.8.4.3 | WP_092974799.1 or WP_092978314.1 | -
METHIONYL-TRNA-FORMYLTRANSFERASE-RXN: 10-formyltetrahydrofolate:L-methionyl-tRNAfMet N-formyltransferase | FORMYL-THF-GLU-N + L-methionyl-tRNA(fMet) → N-formyl-L-methionyl-tRNA(fMet) + H+ + H4PteGlun | system | 2.1.2.9 | WP_092978855.1 | -
RXN-11302: murein transpeptidase;peptidoglycan DD transpeptidase | 2 a peptidoglycan dimer (meso-diaminopimelate containing) → a peptidoglycan with D,D cross-links (meso-diaminopimelate containing) + D-alanine | system | 3.4.16.4 | WP_092978454.1 | 11555614
RXN-19881: dTTP-N-acetylglucosamine diphosphorylase | N-acetyl-alpha-D-glucosamine 1-phosphate + H+ + dTTP → dTDP-N-acetyl-alpha-D-glucosamine + diphosphate | system | - | WP_092973726.1 | -
RXN-11290: peptidoglycan-N-acetylglucosamine deacetylase | Peptidoglycans + H2O → acetate + Deacetylated-Peptidoglycan | system | 3.5.1.104 | WP_092977298.1 | -
RXN0-1081: tRNA adenosine34 deaminase | H+ + H2O + [tRNAArg2]-adenosine34 → ammonium + Hypoxanthine-37-In-tRNA-Alanines | system | - | WP_092975891.1 | -
ABC-24-RXN: putrescine/spermidine ABC transporter | ATP + H2O → ADP + H+ + phosphate | system | - | WP_092977544.1 or WP_092977710.1 or WP_092977714.1 or WP_092977743.1 | -
RXN-12227: 23S rRNA (uridine2479-2'-O)-methyltransferase | S-Adenosyl-L-methionine + Uridine2479-in-23S-rRNA → 2'-O-methyluridine(2479) in 23S rRNA + S-adenosyl-L-homocysteine + H+ | system | 2.1.1.208 | WP_092974683.1 | -
RXN-11593: 16S rRNA m5C1407 methyltransferase | 16S-rRNA-cytosine1407 + S-Adenosyl-L-methionine → 16S-rRNA-5-O-methylcytosine1407 + S-adenosyl-L-homocysteine + H+ | system | 2.1.1.178 | WP_092977339.1 | -
RXN-19814: cyclic-di-AMP phosphodiesterase | cyclic di-3',5'-adenylate + H2O → 5'-O-phosphonoadenylyl-(3'rarr5')-adenosine + H+ | system | - | WP_092976413.1 | -
RXN-19813: oleate kinase | ATP + oleate → ADP + oleoyl phosphate | system | - | WP_092974397.1 or WP_092976087.1 or WP_092978346.1 | -
RXN-19807: fatty acid kinase | ATP + Fatty-Acids → ADP + Acyl-Phosphates | system | - | WP_092976087.1 | -
RXN-11637: 16S rRNA 2'-O-ribose C1402 methyltransferase | 16S rRNA cytosine + S-Adenosyl-L-methionine → 16S-rRNA-2-O-methylcytidine1402 + S-adenosyl-L-homocysteine + H+ | system | 2.1.1.198 | WP_092977978.1 | -
RXN0-7007: tRNA m2A37 methyltransferase | 2 Reduced-2Fe-2S-Ferredoxins + 2 S-Adenosyl-L-methionine + 16S -rRNA adenine → S-adenosyl-L-homocysteine + 5'-deoxyadenosine + L-methionine + 2 Oxidized-2Fe-2S-Ferredoxins + 2-O-methyladenosine1067 in 23S rRNA | system | - | WP_092978873.1 | -
RXN-11633: 16S rRNA m62A1518,m62A1519 dimethyltransferase | 16S-rRNA-adenine1518-adenine1519 + 4 S-Adenosyl-L-methionine → 16S-rRNA-N6-dimethyladenine1518-1519 + 4 S-adenosyl-L-homocysteine + 4 H+ | system | 2.1.1.182 | WP_092977341.1 | -
TRANS-RXN-352: deoxycholate efflux pump | → | several | - | WP_092978176.1 | -
RXN-11600: 23S rRNA m5U747 methyltransferase | 23S-rRNA-uracil-747 + S-Adenosyl-L-methionine → 23S-rRNA-5-methyluracil747 + S-adenosyl-L-homocysteine + H+ | system | 2.1.1.189 | WP_092974734.1 | -
RXN-11638: 16S rRNA m4C1402 methyltransferase | 16S rRNA cytosine + S-Adenosyl-L-methionine → 16S-rRNA-N4-methylcytidine1402 + S-adenosyl-L-homocysteine + H+ | system | 2.1.1.199 | WP_092977466.1 | -
RXN-11591: 16S rRNA m5C967 methyltransferase | 16S-rRNA-cytosine967 + S-Adenosyl-L-methionine → 16S-rRNA-5-O-methylcytosine967 + S-adenosyl-L-homocysteine + H+ | system | 2.1.1.176 | WP_092978853.1 | -
RXN-11586: 23S rRNA m2A2503 methyltransferase | 23S-rRNA-adenine-2503 + 2 Reduced-2Fe-2S-Ferredoxins + 2 S-Adenosyl-L-methionine → 23S-rRNA-2-methyladenine2503 + S-adenosyl-L-homocysteine + 5'-deoxyadenosine + L-methionine + 2 Oxidized-2Fe-2S-Ferredoxins | system | 2.1.1.192 | WP_092978873.1 | -
TRANS-RXN0-513: lanthionine ABC transporter | ATP + H2O → ADP + H+ + phosphate | system | - | WP_092978897.1 | -
RXN-11601: 23S rRNA m5U1939 methyltransferase | 23S-rRNA-uracil-1939 + S-Adenosyl-L-methionine → 23S-rRNA 5-methyluridine + S-adenosyl-L-homocysteine + H+ | system | 2.1.1.190 | WP_092976760.1 | -
RXN-11578: 16S rRNA m7G527 methyltransferase | 16S-rRNA-guanine-527 + S-Adenosyl-L-methionine → 16S-rRNA-N7-methylguanine527 + S-adenosyl-L-homocysteine | system | 2.1.1.170 | WP_092975113.1 | -
TRANS-RXN0-470: putative inorganic phosphate export protein | → | several | - | WP_092976364.1 | -
RXN-11598: 16S rRNA m3U1498 methyltransferase | 16S rRNA uracil + S-Adenosyl-L-methionine → 16S rRNA containing N3-methylated uridine + S-adenosyl-L-homocysteine + H+ | system | 2.1.1.193 | WP_092975176.1 | -
RXN-12462: 16S rRNA (cytidine1409-2'-O)-methyltransferase | 16S-rRNA-cytidine1409 + S-Adenosyl-L-methionine → 16S-rRNA-2-O-methylcytidine1409 + S-adenosyl-L-homocysteine + H+ | system | 2.1.1.227 | WP_092975781.1 | -
TRANS-RXN0-206: transport of ammonium | → | several | - | WP_092975027.1 | -
RXN-11588: 23S rRNA 2'-O-ribose G2251 methyltransferase | 23S-rRNA-guanine-2551 + S-Adenosyl-L-methionine → 2-O-methylguanosine2251 in 23S rRNA + S-adenosyl-L-homocysteine + H+ | system | 2.1.1.185 | WP_092977950.1 | -
RXN-11574: 23S rRNA m2G2445 methyltransferase | 23S-rRNA-guanine-2445 + S-Adenosyl-L-methionine → 23S-RRNA-N2-METHYLGUANINE2445 + S-adenosyl-L-homocysteine + H+ | system | 2.1.1.173 | WP_092979133.1 | -
RXN-12463: 23S rRNA (cytidine1920-2'-O)-methyltransferase | 23S-rRNA-cytidine-1920 + S-Adenosyl-L-methionine → 23S-rRNA-2-O-methylcytidine1920 + S-adenosyl-L-homocysteine + H+ | system | 2.1.1.226 | WP_092975781.1 | -
TRANS-RXN-1: formate transporter | ⇌ | several | - | WP_092977546.1 | -
TRANS-RXN0-510: N-acetyl-DL-methionine transport | ATP + H2O → ADP + H+ + phosphate | system | - | WP_092974498.1 or WP_092978251.1 or WP_092978728.1 or WP_092979010.1 or WP_092979012.1 or WP_092979013.1 | -
ABC-36-RXN: transport of L-valine | ATP + H2O → ADP + H+ + phosphate | system | 7.4.2.2 | WP_092979223.1 or WP_092979225.1 or WP_092979227.1 or WP_092979231.1 | -
TRANS-RXN0-447: transport of adenine | ⇌ | several | - | WP_092977387.1 | -
ABC-16-RXN: maltose ABC transporter | ATP + H2O → ADP + H+ + phosphate | system | 7.5.2.1 | WP_092977306.1 or WP_092977308.1 | -
TRANS-RXN-8: Fe2+ transporter | → | several | - | WP_092978138.1 or WP_092978426.1 or WP_092979289.1 | -
TRANS-RXN-362: thymine:H+ symporter | ⇌ | several | - | WP_092978360.1 | -
TRANS-RXN-312: L-phenylalanine transport;transport of L-phenylalanine | ATP + H2O → ADP + H+ + phosphate | system | 7.4.2.2 | WP_092979223.1 or WP_092979225.1 or WP_092979227.1 or WP_092979231.1 | -
RXN-19387: glyoxal reductase | glyoxal + NADH-P-OR-NOP + H+ → glycolaldehyde + NAD(P)+ | system | 1.1.1.91 | WP_092976444.1 or WP_092979402.1 | -
TRANS-RXN0-487: Mn2+ exporter | → | several | - | WP_092978599.1 | -
TRANS-RXN0-593: L-cystine ABC transporter | ATP + H2O → ADP + H+ + phosphate | system | - | WP_092978897.1 | -
TRANS-RXN0-503: maltotriose ABC transporter | ATP + H2O → ADP + H+ + phosphate | system | 7.5.2.1 | WP_092977306.1 or WP_092977308.1 | -
RXN-5076: xanthine:H+ symporter XanQ;xanthine:H+ symporter XanP | ⇌ | several | - | WP_092978360.1 | -
ABC-64-RXN: taurine ABC transporter | ATP + H2O → ADP + H+ + phosphate | system | - | WP_092978018.1 or WP_092978041.1 | -
ABC-25-RXN: putrescine/spermidine ABC transporter;transport of putresince | ATP + H2O → ADP + H+ + phosphate | system | - | WP_092977544.1 or WP_092977710.1 or WP_092977712.1 or WP_092977714.1 or WP_092977743.1 | -
TRANS-RXN-353: novobiocin efflux pump | → | several | - | WP_092978176.1 | -
TRANS-RXN-132: uracil:H+ symporter;uracil:H+ symporter UraA | ⇌ | several | - | WP_092978360.1 | -
TRANS-RXN0-207: Cu+ exporting P-type ATPase | ATP + H2O → ADP + H+ + phosphate | system | - | WP_092974373.1 or WP_092976651.1 | -
RXN0-4522: methionine transport | ATP + H2O → ADP + H+ + phosphate | system | - | WP_092974498.1 or WP_092978251.1 or WP_092978728.1 or WP_092979010.1 or WP_092979012.1 or WP_092979013.1 | -
TRANS-RXN-366: cefoperazone ABC exporter | ATP + H2O → ADP + H+ + phosphate | system | 7.6.2.2 | WP_092974842.1 or WP_092975540.1 or WP_092977365.1 or WP_092977688.1 | -
TRANS-RXN0-511: L-methionine S-oxide transport | ATP + H2O → ADP + H+ + phosphate | system | - | WP_092974498.1 or WP_092978251.1 or WP_092978728.1 or WP_092979010.1 or WP_092979012.1 or WP_092979013.1 | -
TRANS-RXN-290: D-cystine ABC transporter | ATP + H2O → ADP + H+ + phosphate | system | - | WP_092978897.1 | -
TRANS-RXN0-617: homocystine ABC transporter | ATP + H2O → ADP + H+ + phosphate | system | - | WP_092978897.1 | -
TRANS-RXN0-508: djenkolate ABC transporter | ATP + H2O → ADP + H+ + phosphate | system | - | WP_092978897.1 | -
ABC-34-RXN: transport of glycerol-3-phosphate | ATP + H2O → ADP + H+ + phosphate | system | - | WP_092978249.1 | -
RXN0-5205: Zn2+-exporting ATPase | ATP + H2O → ADP + H+ + phosphate | system | - | WP_092975012.1 | -
RXN-8638: transport of a quarternary amine | ATP + H2O → ADP + H+ + phosphate | system | - | WP_092978727.1 | -
TRANS-RXN0-504: maltotetraose ABC transporter | ATP + H2O → ADP + H+ + phosphate | system | 7.5.2.1 | WP_092977306.1 or WP_092977308.1 | -
TRANS-RXN-3: K+ transporter Kup;K+ transporter TrkH;K+ transporter TrkG | ⇌ | several | - | WP_092978295.1 | -
ABC-26-RXN: transport of proline | ATP + H2O → ADP + H+ + phosphate | system | - | WP_092978727.1 | -
TRANS-RXN-194: calmodulin-stimulated calcium-ATPase;plastid envelope ATPase;calcium-transporting ATPase;plasma membrane calcium-transporting ATPase;plasma membrane Ca2+-ATPase | ATP + H2O → ADP + H+ + phosphate | system | - | WP_092977345.1 | -
RXN-13158: beta-isopropylmalate dehydrogenase;3-isopropylmalate dehydrogenase (decarboxylating) | (2R,3S)-3-isopropylmalate + NAD+ → 4-methyl-2-oxopentanoate + CO2 + NADH | system | 1.1.1.85 | WP_092976502.1 | -
TRANS-RXN0-573: transport of a glycerophosphodiester | ATP + H2O → ADP + H+ + phosphate | system | - | WP_092978249.1 | -
TRANS-RXN-291: diaminopimelate ABC transporter | ATP + H2O → ADP + H+ + phosphate | system | - | WP_092978897.1 | -
RXN-18119: UDP-Gal:alpha-D-GlcNAc-diphosphoundecaprenol alpha-1,3-galactosyltransferase | N-acetyl-alpha-D-glucosaminyldiphospho-ditrans,octacis-undecaprenol + UDP-alpha-D-galactose → alpha-D-galactosyl-(1rarr3)-N-acetyl-alpha-D-glucosaminyl-diphospho-ditrans,octacis-undecaprenol + H+ + UDP | system | 2.4.1.343 | WP_092976253.1 | -
3.6.3.15-RXN: V-type Na+-translocating ATPase | ATP + H2O ⇌ ADP + H+ + phosphate | system | 7.2.2.1 | WP_092974766.1 or WP_092974783.1 or WP_092978183.1 or WP_092978185.1 or WP_092978193.1 or WP_092978195.1 | -
ABC-35-RXN: transport of L-leucine;L-leucine transport | ATP + H2O → ADP + H+ + phosphate | system | 7.4.2.2 | WP_092979223.1 or WP_092979225.1 or WP_092979227.1 or WP_092979231.1 | -
ABC-15-RXN: transport of L-isoleucine | ATP + H2O → ADP + H+ + phosphate | system | 7.4.2.2 | WP_092979223.1 or WP_092979225.1 or WP_092979227.1 or WP_092979231.1 | -
RNTRACTIV-RXN: ribonucleoside triphosphate reductase activase | Reduced-flavodoxins + Ribonuc-tri-P-reductases-inactive + S-Adenosyl-L-methionine → 5'-deoxyadenosine + FMNH + L-methionine + H+ + Ribonuc-tri-P-reductases-active | system | - | WP_092977259.1 or WP_092978635.1 | -
TRANS-RXN0-202: methionine transport | ATP + H2O → ADP + H+ + phosphate | system | - | WP_092974498.1 or WP_092978251.1 or WP_092978728.1 or WP_092979010.1 or WP_092979012.1 or WP_092979013.1 | -
3.6.3.6-RXN: plasma membrane H+-ATPase;vacuolar H+-ATPase;H+-exporting ATPase | ATP + H2O → ADP + H+ + phosphate | system | 7.1.2.1 | WP_092978111.1 | -
ABC-12-RXN: transport of L-glutamine | ATP + H2O → ADP + H+ + phosphate | system | 7.4.2.1 | WP_092976585.1 or WP_092978344.1 | -
R4-RXN: alkyl hydroperoxide reductase | Alkyl-Hydro-Peroxides + NADH + H+ → Alcohols + NAD+ + H2O | system | - | WP_092976857.1 or WP_092978434.1 | -
RXN-17745: glucosamine 6-phosphate phosphatase | D-Glucosamine phosphate + H2O → GLUM + phosphate | system | - | WP_092976872.1 | -
RXN-17725: mannose 1-phosphate phosphatase | alpha-D-mannose 1-phosphate + H2O → MANNOSE + phosphate | system | - | WP_092976872.1 | -
RXN-17724: mannose 6-phosphate phosphatase | D-mannose-6-P + H2O → MANNOSE + phosphate | system | - | WP_092976872.1 | -
TRYPSYN-RXN: tryptophan synthase | (1S,2R)-1-C-(indol-3-yl)glycerol 3-phosphate + L-serine → D-glyceraldehyde 3-phosphate + L-tryptophan + H2O | system | 4.2.1.20 | WP_092978422.1 | -
RXN0-7250: D-glyceraldehyde 3-phosphate phosphatase | D-glyceraldehyde 3-phosphate + H2O → D-glyceraldehyde + phosphate | system | - | WP_092976872.1 | -
TRIPHOSPHATASE-RXN: inorganic triphosphatase;triphosphate phosphatase | triphosphate + H2O → diphosphate + phosphate | system | 3.6.1.25 | WP_092976872.1 | -
TRANS-RXN-214: Na(+)-translocating NADH-quinone reductase | NADH + H+ + UQ → NAD+ + UQH2 | system | 7.2.1.1 | WP_092978607.1 or WP_092978611.1 or WP_092978613.1 | -
RXN-17330: glucose 1-phosphate phosphatase | 1-O-phosphonato-D-glucopyranose + H2O → D-Glucose + phosphate | system | - | WP_092976872.1 | -
PHOSPHOGLYCERATE-PHOSPHATASE-RXN: phosphoglycerate phosphatase | 2-phospho-D-glycerate + H2O → (R)-glycerate + phosphate | system | 3.1.3.20 | WP_092976872.1 | -
PHOSPHOENOLPYRUVATE-PHOSPHATASE-RXN: phosphoenolpyruvate phosphatase | phosphoenolpyruvate + H2O → pyruvate + phosphate | system | 3.1.3.60 | WP_092976872.1 | -
PHOSPHOAMIDASE-RXN: creatine phosphate phosphoamidase | Nomega-phosphocreatine + H2O → creatine + phosphate | system | 3.9.1.1 | WP_092976872.1 | -
PEPTIDYLPROLYL-ISOMERASE-RXN: peptidyl-prolyl cis-trans isomerase;Peptidyl-prolyl cis-trans isomerase B | Peptidylproline (omega=180) ⇌ Peptidylproline (omega=0) | system | 5.2.1.8 | WP_092974563.1 | -
NUCLEOTIDE-PYROPHOSPHATASE-RXN: nucleoside triphosphate pyrophosphohydrolase | Nucleoside-Triphosphates + H2O → Nucleoside-Monophosphates + diphosphate + H+ | system | 3.6.1.9 | WP_092975811.1 | -
RXNQT-4178: methylthioalkylmalate dehydrogenase | 3-[(7'-methylsulfanyl)heptyl]malate + NAD+ → CO2 + 10-(methylsulfanyl)-2-oxodecanoate + NADH | system | 1.1.1.85 | WP_092976502.1 | -
RXNQT-4174: methylthioalkylmalate dehydrogenase | 3-[(6'-methylsulfanyl)hexyl]malate + NAD+ → CO2 + 9-(methylsulfanyl)-2-oxononanoate + NADH | system | 1.1.1.85 | WP_092976502.1 | -
RXNQT-4171: methylthioalkylmalate dehydrogenase | 3-[(5'-methylsulfanyl)pentyl]malate + NAD+ → CO2 + 8-(methylsulfanyl)-2-oxooctanoate + NADH | system | 1.1.1.85 | WP_092976502.1 | -
RXNQT-4168: methylthioalkylmalate dehydrogenase | 3-[(4'-methylsulfanyl)butyl]malate + NAD+ → CO2 + 7-(methylsulfanyl)-2-oxoheptanoate + NADH | system | 1.1.1.85 | WP_092976502.1 | -
RXNQT-4165: methylthioalkylmalate dehydrogenase | 3-[(3'-methylsulfanyl)propyl]malate + NAD+ → CO2 + 6-(methylsulfanyl)-2-oxohexanoate + NADH | system | 1.1.1.85 | WP_092976502.1 | -
METHGLYSYN-RXN: methylglyoxal synthase | glycerone phosphate → methylglyoxal + phosphate | system | 4.2.3.3 | WP_092978451.1 | -
MALTACETYLTRAN-RXN: maltose O-acetyltransferase | acetyl-CoA + Maltose → CoA + 6-O-acetyl-alpha-D-glucopyranosyl-(1rarr4)-D-glucose | system | 2.3.1.79 | WP_092978449.1 | -
RXN-16312: polyphenol oxidase | 2 syringaldazine + oxygen → 2 tetramethoxy azobismethylene quinine + 2 H2O | system | - | WP_092977351.1 | -
LTARTDEHYDRA-RXN: L(+)-tartrate dehydratase | L-tartrate → oxaloacetate + H2O | system | 4.2.1.32 | WP_092975349.1 | -